Path2Models BMID000000140209: Polycyclic aromatic hydrocarbon degradation
Organism: Frankia sp. (strain EuI1c)
4 reactions and 5 genes.
The model assigns no subsystems; reactions are grouped by the KEGG pathway of their KEGG reaction, so a group may be only a fragment of its pathway. Arrows are two-way because the pipeline did not curate directions.

reaction | equation | compartment | EC | gene rule | PMID
MNXR4119_i: Protocatechuate:oxygen 3,4-oxidoreductase (decyclizing) | 2 H(+) + 3-carboxy-cis,cis-muconate(3-) <-> 3,4-dihydroxybenzoate + dioxygen | intracellular | 1.13.11.3 | FraEuI1c_2563 or FraEuI1c_2564 or MetaCyc_GHN6_2593_MONOMER or MetaCyc_GHN6_2594_MONOMER | -
MNXR59905_i: R05657 | 1-phenanthrol + CH3-R <-> L-argininium(1+) + 1-methoxyphenanthrene | intracellular | 2.1.1.- | FraEuI1c_5873 | -
MNXR61052_i: R09180 | CH3-R + 1-Hydroxy-6-methoxypyrene <-> 1,6-Dimethoxypyrene + L-argininium(1+) | intracellular | 2.1.1.- | FraEuI1c_5873 | -
MNXR18659_i: R09177 | H(+) + S-adenosyl-L-homocysteine + 1-Methoxypyrene <-> S-adenosyl-L-methionine + 1-Hydroxypyrene | intracellular | 2.1.1.- | FraEuI1c_5873 | -